One subsystem of Path2Models BMID000000140265, a genome-scale metabolic model of Leuconostoc gasicomitatum (strain DSM 15947 / CECT 5767 / JCM 12535 / LMG 18811 / TB1-10): 1 reaction and 4 genes.
The model assigns no subsystems; reactions are grouped by the KEGG pathway of their KEGG reaction, so a group may be only a fragment of its pathway. Arrows are two-way because the pipeline did not curate directions.

1. Acetyl-CoA:carbon-dioxide ligase (ADP-forming), EC 6.4.1.2
   H(+) + malonyl-CoA(5-) + ADP + phosphate <=> acetyl-CoA(4-) + ATP + bicarbonate  (intracellular)
   Genes: accA or LEGAS_RS07485 or LEGAS_RS07490 or accB

Genes: accA, LEGAS_RS07485, LEGAS_RS07490, accB

Subsystem: Tetracycline biosynthesis